Methionine and cysteine metabolism in Enterococcus faecium HM1073
Subsystem of AGORA2 Enterococcus faecium HM1073, a genome-scale metabolic model of Enterococcus faecium HM1073, version 2.01. It holds 12 reactions and 17 genes.

reaction | equation | compartment | EC | gene rule | PMID
AHCYSNS_r: S-adenosylhomocysteine nucleosidase reversible | S-Adenosyl-L-homocysteine + H2O <-> Adenine + S-Ribosyl-L-homocysteine | cytosol | 3.2.2.9 | SSI_RS18020 and SSI_RS18020 | -
RHCCE: S-ribosylhomocysteine cleavage enzyme | S-Ribosyl-L-homocysteine -> 4,5-dihydroxy-2,3-pentanedione + L-homocysteine | cytosol | 4.4.1.21 | SSI_RS18370 | -
CYSTS: Cystathionine Beta-Synthase | L-homocysteine + L-serine -> L-cystathionine + H2O | cytosol | 4.2.1.22 | 1157486.3.1830_5.peg or 1157486.3.2935_8.peg | -
CYSTGL: Cystathionine G-Lyase | L-cystathionine + H2O -> 2-Oxobutanoate + L-cysteine + Ammonium | cytosol | 4.4.1.1 | SSI_RS18365 | -
CYSDS: Cysteine Desulfhydrase | L-cysteine + H2O -> Hydrogen sulfide + Ammonium + Pyruvate | cytosol | 4.4.1.1 | SSI_RS18365 | -
CYSS: cysteine synthase | O-Acetyl-L-serine + Hydrogen sulfide -> Acetate + L-cysteine + H+ | cytosol | 2.5.1.47 | 1157486.3.1830_5.peg or 1157486.3.2935_8.peg | -
CYSS3r: cysteine synthase (Thiosulfate) | O-Acetyl-L-serine + Reduced thioredoxin + thiosulfate(2-) <-> Acetate + L-cysteine + H+ + Sulfite + Oxidized thioredoxin | cytosol | 2.5.1.47 | SSI_RS13250 | -
METSOXR1r: L-methionine-S-oxide reductase, reversible | L-Methionine Sulfoxide + Reduced thioredoxin <-> H2O + L-methionine + Oxidized thioredoxin | cytosol | 1.8.4.13, 1.8.4.14 | SSI_RS12005 or SSI_RS05575 or SSI_RS06935 or SSI_RS05170 | -
METAT: Methionine Adenosyltransferase | ATP + H2O + L-methionine -> S-Adenosyl-L-methionine + phosphate + Diphosphate | cytosol | 2.5.1.6 | SSI_RS07595 | -
MTHPTGHM: 5 methyltetrahydropteroyltriglutamate homocysteine S methyltransferase | 5 Methyltetrahydropteroyltri L glutamate + L-homocysteine -> L-methionine + Tetrahydropteroyltri L glutamate | cytosol | 2.1.1.14 | 1157486.3.2191_20.peg or 1157486.3.2724_20.peg | -
SERATi: Serine acetyltransferase (EC 2.3.1.30) | Acetyl-CoA + L-serine -> O-Acetyl-L-serine + CoA | cytosol | 2.3.1.30 | 1157486.3.2926_3.peg or 1157486.3.584_1.peg | -
r0060: L-Serine Ammonia-Lyase Ec:4.3.1.17 | L-serine -> Ammonium + Pyruvate | cytosol | 4.3.1.17 | SSI_RS08300 and SSI_RS08305 | -